ROS Detoxification in an organism or community that the file does not name
Subsystem of iCHO3K_cho_generic_unblocked (LewisLabUCSD/iCHO3K), a genome-scale metabolic model of an organism or community that the file does not name. It holds 7 reactions and 4 genes.
The model file names no subsystems; reactions are grouped by the subsystem or pathway that their identifiers have in BiGG, VMH, KEGG or MetaCyc, so a group may be only a fragment of its pathway.

1. hydrogen-peroxide:hydrogen-peroxide oxidoreductase EC:1.11.1.6 (CAT), EC 1.11.1.21
   2 hydrogen peroxide → 2 h2o + o2  (cytosol)
   Genes: 100773774

2. catalase (CATm), EC 1.11.1.21, 1.11.1.6
   2 hydrogen peroxide → 2 h2o + o2  (mitochondrion)
   Genes: 100773774

3. superoxide dismutase (SPODM), EC 1.15.1.1
   2 H+ + 2 superoxide anion → hydrogen peroxide + o2  (cytosol)
   Genes: 100765091

4. superoxide dismutase, extracellular (SPODMe), EC 1.15.1.1
   2 H+ + 2 superoxide anion → hydrogen peroxide + o2  (extracellular space)
   Genes: 100765292

5. superoxide dismutase (SPODMm), EC 1.15.1.1
   2 H+ + 2 superoxide anion → hydrogen peroxide + o2  (mitochondrion)
   Genes: 100760320

6. superoxide dismutase, nuclear (SPODMn), EC 1.15.1.1
   2 H+ + 2 superoxide anion → hydrogen peroxide + o2  (nucleus)
   Genes: 100765091

7. superoxide dismutase, peroxisome (SPODMx), EC 1.15.1.1
   2 H+ + 2 superoxide anion → hydrogen peroxide + o2  (peroxisome)
   Genes: 100765091